Fructose and mannose metabolism in Streptococcus mutans
Subsystem of 1309.182 (emmamglass/ProbioticsAndWomensHealth), a genome-scale metabolic model of Streptococcus mutans. It holds 12 reactions and 29 genes.
The model file names no subsystems; reactions are grouped by the subsystem or pathway that their identifiers have in BiGG, VMH, KEGG or MetaCyc, so a group may be only a fragment of its pathway.
Identifiers like smu:SMU_1183 are KEGG genes, often of other species, which seem to stand in for this genome's matching genes.

1. Protein-N(pai)-phosphohistidine:sugar N(pai)-phosphotransferase, EC 2.7.1.69
   D-Mannitol + Protein N-pros-phosphohistidine ⇌ Protein histidine + 1-O-phosphonato-D-mannitol  (cytosol)
   Genes: smu:SMU_1183 or sga:GALLO_0396 or dat:HRM2_08670 or smj:SMULJ23_0859

2. Protein-N(pai)-phosphohistidine:sugar N(pai)-phosphotransferase, EC 2.7.1.69
   D-Fructose + Protein N-pros-phosphohistidine ⇌ D-fructose-1-phosphate + Protein histidine  (cytosol)
   Genes: smc:SmuNN2025_1144 or smu:SMU_115 or ssa:SSA_0222 or smu:SMU_114 or sga:GALLO_0395

3. D-Fructose 1-phosphate D-glyceraldehyde-3-phosphate-lyase, EC 4.1.2.13
   D-fructose-1-phosphate ⇌ D-Glyceraldehyde + Glycerone-phosphate  (cytosol)
   Genes: smut:SMUGS5_02225 or smu:SMU_99

4. Fructose-1-Phosphate Kinase, EC 2.7.1.56
   ATP + D-fructose-1-phosphate ⇌ ADP + H+ + D-fructose-1,6-bisphosphate  (cytosol)
   Genes: smu:SMU_871 or smu:SMU_113

5. Protein-N(pai)-phosphohistidine:sugar N(pai)-phosphotransferase, EC 2.7.1.69
   Sorbitol + Protein N-pros-phosphohistidine ⇌ D-mannitol-1-phosphate + Protein histidine  (cytosol)
   Genes: smc:SmuNN2025_1639 or smu:SMU_311 or smu:SMU_313

6. D-sorbitol-6-phosphate:NAD 2-oxidoreductase, EC 1.1.1.140
   NAD + D-mannitol-1-phosphate ⇌ NADH + D-fructose-6-phosphate + H+  (cytosol)
   Genes: smc:SmuNN2025_1643

7. D-Mannitol-1-Phosphate:Nad+ 5-Oxidoreductase, EC 1.1.1.140
   NAD + D-mannitol-1-phosphate ⇌ NADH + H+ + 6-O-phosphonato-beta-D-fructofuranose  (cytosol)
   Genes: smn:SMA_0917 or smu:SMU_1182

8. D-mannose-6-phosphate aldose-ketose-isomerase, EC 5.3.1.8
   D-mannose-6-phosphate ⇌ 6-O-phosphonato-beta-D-fructofuranose  (cytosol)
   Genes: smc:SmuNN2025_0298

9. ATP:D-fructose 6-phosphotransferase, EC 2.7.1.1, 2.7.1.4
   ATP + D-Fructose ⇌ ADP + H+ + 6-O-phosphonato-beta-D-fructofuranose  (cytosol)
   Genes: smc:SmuNN2025_0297

10. Protein-N(pai)-phosphohistidine:sugar N(pai)-phosphotransferase, EC 2.7.1.69
   beta-D-Mannose + Protein N-pros-phosphohistidine ⇌ D-mannose-6-phosphate + Protein histidine  (cytosol)
   Genes: lzh:D1B17_12095 or smu:SMU_1878 or smu:SMU_1877 or slq:M495_21515 or smu:SMU_1879 or smc:SmuNN2025_0197

11. beta-D-Fructan fructohydrolase, EC 3.2.1.80
   Levan + H2O ⇌ D-Fructose  (cytosol)
   Genes: smc:SmuNN2025_0064

12. D-Allose-6-Phosphate Aldose-Ketose-Isomerase, EC 5.3.1.-
   D-Allose 6-phosphate ⇌ Allulose 6-phosphate  (cytosol)
   Genes: sde:Sde_0612

Genes: smc:SmuNN2025_1643, smu:SMU_1183, sga:GALLO_0396, dat:HRM2_08670, smj:SMULJ23_0859, smn:SMA_0917, smu:SMU_1182, smc:SmuNN2025_1144, smu:SMU_115, ssa:SSA_0222, smu:SMU_114, sga:GALLO_0395, smut:SMUGS5_02225, smu:SMU_99, smc:SmuNN2025_0298, smc:SmuNN2025_1639, smu:SMU_311, smu:SMU_313, lzh:D1B17_12095, smu:SMU_1878, smu:SMU_1877, slq:M495_21515, smu:SMU_1879, smc:SmuNN2025_0197, smc:SmuNN2025_0064, sde:Sde_0612, smu:SMU_871, smu:SMU_113, smc:SmuNN2025_0297